Stanieria-Cyanosphaera (paromita98/RECONSTRUCTION-OF-GENOME-SCALE-METABOLIC-MODEL): trehalose degradation V
Organism: Stanieria cyanosphaera
8 reactions.

1. ATP:D-glucose 6-phosphotransferase, EC 2.7.1.1, 2.7.1.2
   D-Glucose + ATP => H+ + ADP + D-glucose-6-phosphate  (cytosol)
   KEGG R00299; MetaNetX MNXR100612

2. alpha-D-Glucose 1-phosphate 1,6-phosphomutase, EC 5.4.2.2, 2.7.5.1
   Glucose-1-phosphate <=> D-glucose-6-phosphate  (cytosol)
   KEGG R08639; MetaNetX MNXR102548

3. D-Ribose 1,5-phosphomutase, EC 5.4.2.2, 2.7.5.1
   Ribose 1-phosphate <=> ribose-5-phosphate  (cytosol)
   MetaNetX MNXR106810

4. ATP:beta-D-glucose 6-phosphotransferase, EC 2.7.1.1, 2.7.1.2
   ATP + beta-D-Glucose => H+ + ADP + beta-D-Glucose 6-phosphate  (cytosol)
   KEGG R01600; MetaNetX MNXR107081

5. alpha-D-glucose 1,6-phosphomutase, EC 5.4.2.2, 2.7.5.1
   Glucose-1-phosphate <=> beta-D-Glucose 6-phosphate  (cytosol)

6. alpha-D-Hexose 1-phosphate 1,6-phosphomutase, EC 5.4.2.2, 2.7.5.1
   alpha-D-Hexose 1-phosphate <=> alpha-D-Hexose 6-phosphate  (cytosol)
   KEGG R03319; MetaNetX MNXR108091

7. D-Ribose 1,5-phosphomutase, EC 5.4.2.2, 2.7.5.1
   Ribose 1-phosphate <=> alpha-D-Ribose 5-phosphate  (cytosol)

8. ATP:alpha-D-glucose 6-phosphotransferase, EC 2.7.1.1, 2.7.1.2
   ATP + ALPHA-D-GLUCOSE => H+ + ADP + 6-O-phosphonato-alpha-D-glucopyranose  (cytosol)